One subsystem of Path2Models BMID000000141972, a genome-scale metabolic model of Halobacterium salinarum (strain ATCC 29341 / DSM 671 / R1): 7 reactions and 9 genes.
The model assigns no subsystems; reactions are grouped by the KEGG pathway of their KEGG reaction, so a group may be only a fragment of its pathway. Arrows are two-way because the pipeline did not curate directions.

1. Acetyl-CoA:acetyl-CoA C-acetyltransferase, EC 2.3.1.16, 2.3.1.9
   CoA + acetoacetyl-CoA(4-) <=> 2 acetyl-CoA(4-)  (intracellular)
   Genes: OE_RS02660 or OE_RS03605

2. Glutaryl-CoA:(acceptor) 2,3-oxidoreductase (decarboxylating), EC 1.3.8.6, 1.3.99.7
   CO(2) + crotonoyl-CoA(4-) + a reduced electron-transfer flavoprotein <=> Electron-transferring flavoprotein + glutaryl-CoA(5-)  (intracellular)
   Genes: OE_RS09735

3. (S)-3-Hydroxybutanoyl-CoA hydro-lyase, EC 4.2.1.-, 4.2.1.116, 4.2.1.17, 4.2.1.55
   H2O + crotonoyl-CoA(4-) <=> (S)-3-hydroxybutanoyl-CoA(4-)  (intracellular)
   Genes: OE_RS05120

4. (S)-3-Hydroxybutanoyl-CoA:NAD+ oxidoreductase, EC 1.1.1.157, 1.1.1.211, 1.1.1.35
   H(+) + NADH(2-) + acetoacetyl-CoA(4-) <=> (S)-3-hydroxybutanoyl-CoA(4-) + NAD(+)  (intracellular)
   Genes: OE_RS02680 or OE_RS05120

5. 4-Trimethylammoniobutanal:NAD+ 1-oxidoreductase, EC 1.2.1.3, 1.2.1.47
   H2O + NAD(+) + 4-trimethylammoniobutanal <=> 2 H(+) + NADH(2-) + 4-(trimethylammonio)butanoate  (intracellular)
   Genes: OE_RS03015 or OE_RS09815

6. butanoyl-CoA:NADP+ 2,3-oxidoreductase, EC 1.3.1.86
   H(+) + crotonoyl-CoA(4-) + NADPH <=> butanoyl-CoA + NADP(+)  (intracellular)
   Genes: MetaCyc_GJVF_646_MONOMER

7. L-lysine,NADPH:oxygen oxidoreductase (6-hydroxylating), EC 1.14.13.59
   H2O + N(6)-hydroxy-L-lysine zwitterion + NADP(+) <=> dioxygen + NADPH + L-lysinium(1+)  (intracellular)
   Genes: OE_RS12340

Genes: OE_RS02660, OE_RS03605, OE_RS09735, OE_RS12340, OE_RS03015, OE_RS09815, OE_RS02680, OE_RS05120, MetaCyc_GJVF_646_MONOMER

Subsystem: Lysine degradation